One subsystem of AGORA2 Escherichia coli KTE17, a genome-scale metabolic model of Escherichia coli KTE17, version 2.01: 13 reactions and 8 genes.

1. N-Acetyl-D-galactosaminyl-(N-acetylneuraminyl)-D-galactosyl-D-glucosylceramide Hydrolase
   N-Acetyl-D-galactosaminyl-1,4-beta-N-acetylneuraminyl-2,3-alpha-D- galactosyl-1,4-beta-D-glucosylceramide + H2O <=> N-acetylneuraminate + GA2  (cytosol)
   Genes: WP_000871487.1

2. (N-Acetylneuraminyl)-D-galactosyl-D-glucosylceramide hydrolase
   beta-D-Galactosyl-1,4-beta-D-glucosylceramide + N-acetylneuraminate <=> alpha-N-acetylneuraminosyl-(2->3)-beta-D-galactosyl-(1->4)-beta-D-glucosylceramide(1-) + H2O  (cytosol)
   Genes: WP_000871487.1

3. beta-D-Galactosyl-1,4-beta-D-glucosylceramide galactohydrolase
   beta-D-Galactosyl-1,4-beta-D-glucosylceramide + H2O <=> D-Galactose + D-glucosyl-N-acylsphingosine  (cytosol)
   Genes: WP_001524144.1 or WE1_RS18040

4. beta-D-Galactosyl-1,4-beta-D-glucosylceramide galactohydrolase
   beta-D-Galactosyl-1,4-beta-D-glucosylceramide + H2O <=> beta D-Galactose + D-glucosyl-N-acylsphingosine  (cytosol)
   Genes: WE1_RS18040 or WP_001524144.1

5. Phosphatidate Phosphatase, EC 3.1.3.4
   ceramide 1-phosphate(2-) + H2O => N-acylsphingosine + phosphate  (cytosol)
   Genes: WP_001524854.1

6. Sphingomyelin Synthase (Homo Sapiens)
   N-acylsphingosine + Phosphatidylcholine => diglyceride + sphingomyelin betaine  (cytosol)
   Genes: WP_000461639.1
   MetaNetX MNXR104453

7. Sphingomyelin Phosphodiesterase, EC 3.1.4.12
   H2O + sphingomyelin betaine => choline phosphate(1-) + N-acylsphingosine + H+  (cytosol)
   Genes: WE1_RS20555

8. S-Adenosyl-L-Methionine:Phosphodimethylethanolamine N-Methyltransferase, EC 2.1.1.103
   Phosphodimethylethanolamine + S-Adenosyl-L-methionine <=> S-Adenosyl-L-homocysteine + choline phosphate(1-)  (cytosol)
   Genes: WP_000139093.1
   KEGG R06869; MetaNetX MNXR105386

9. S-Adenosyl-L-Methionine:Methylethanolamine Phosphate N-Methyltransferase, EC 2.1.1.103
   N-methylethanolaminium phosphate(1-) + S-Adenosyl-L-methionine <=> Phosphodimethylethanolamine + S-Adenosyl-L-homocysteine + 2 H+  (cytosol)
   Genes: WP_000139093.1
   KEGG R06868; MetaNetX MNXR105385

10. Phosphatidate Phosphatase, EC 3.1.3.4
   H2O + sphingosine 1-phosphate(1-) => phosphate + sphingosine(1+)  (cytosol)
   Genes: WP_001524854.1

11. Sialidase, Cytosol (Neu2)
   N-acetylneuraminosyl-D-galactosyl-N-acetyl-D-galactosaminyl-(N-acetylneuraminosyl)-D-galactosyl-D-glucosylceramide dianion + H2O => N-acetylneuraminate + ganglioside GM1  (cytosol)
   Genes: WP_000871487.1

12. Serine C-Palmitoyltransferase, EC 2.3.1.50
   H+ + Palmitoyl-CoA (n-C16:0CoA) + L-serine => (2S)-1-hydroxy-3-oxooctadecan-2-aminium + CO2 + CoA  (cytosol)
   Genes: WP_000184865.1
   KEGG R01281; MetaNetX MNXR104347

13. 3-Sn-Phosphatidate Phosphohydrolase Sphingolipid Metabolism, EC 3.1.3.4
   H2O + (2S,3R)-2-azaniumyl-3-hydroxyoctadecyl phosphate => phosphate + sphinganine(1+)  (cytosol)
   Genes: WP_001524854.1

Subsystem: Sphingolipid metabolism